Cardiolipin Biosynthesis CL(i-12:0/18:0/a-21:0/i-22:0) (SMP0697625)

Organism: Rattus norvegicus
Category: Metabolite Pathway / Metabolic
Propagated by homology from SMP0239971

Summary:
Cardiolipin (CL) is an important component of the inner mitochondrial membrane where it constitutes about 20% of the total lipid composition. It is essential for the optimal function of numerous enzymes that are involved in mitochondrial energy metabolism (Wikipedia). Cardiolipin biosynthesis occurs mainly in the mitochondria, but there also exists an alternative synthesis route for CDP-diacylglycerol that takes place in the endoplasmic reticulum. This second route may supplement this pathway. All membrane-localized enzymes are coloured dark green in the image. First, dihydroxyacetone phosphate (or glycerone phosphate) from glycolysis is used by the cytosolic enzyme glycerol-3-phosphate dehydrogenase [NAD(+)] to synthesize sn-glycerol 3-phosphate. Second, the mitochondrial outer membrane enzyme glycerol-3-phosphate acyltransferase esterifies an acyl-group to the sn-1 position of sn-glycerol 3-phosphate to form 1-acyl-sn-glycerol 3-phosphate (lysophosphatidic acid or LPA). Third, the enzyme 1-acyl-sn-glycerol-3-phosphate acyltransferase converts LPA into phosphatidic acid (PA or 1,2-diacyl-sn-glycerol 3-phosphate) by esterifying an acyl-group to the sn-2 position of the glycerol backbone. PA is then transferred to the inner mitochondrial membrane to continue cardiolipin synthesis. Fourth, magnesium-dependent phosphatidate cytidylyltransferase catalyzes the conversion of PA into CDP-diacylglycerol. Fifth, CDP-diacylglycerol--glycerol-3-phosphate 3-phosphatidyltransferase synthesizes phosphatidylglycerophosphate (PGP). Sixth, phosphatidylglycerophosphatase and protein-tyrosine phosphatase dephosphorylates PGP to form phosphatidylglycerol (PG). Last, cardiolipin synthase catalyzes the synthesis of cardiolipin by transferring a phosphatidyl group from a second CDP-diacylglycerol to PG. It requires a divalent metal cation cofactor.

References:
PMID 15057822, PMID 22673903, PMID 15489334, PMID 15632090